1622075.0 (lanl/friendlyNets): Purine metabolism
Organism: Olsenella massiliensis
56 reactions and 40 genes.
The model file names no subsystems; reactions are grouped by the subsystem or pathway that their identifiers have in BiGG, VMH, KEGG or MetaCyc, so a group may be only a fragment of its pathway.

1. XTP pyrophosphohydrolase (rxn01962_c0), EC 3.6.1.-, 3.6.1.19, 3.6.1.66
   XTP + H2O => XMP + PPi + 2 H+  (cytosol)
   Genes: WP_058270754.1

2. Xanthosine-5'-phosphate:L-glutamine amido-ligase (AMP-forming) (rxn00917_c0), EC 6.3.5.2
   L-Glutamine + H2O + ATP + XMP => PPi + AMP + L-Glutamate + 3 H+ + GMP  (cytosol)
   Genes: WP_058270903.1 or WP_058270903.1

3. Guanosine 5'-monophosphate phosphohydrolase (rxn00913_c0), EC 3.1.3.5
   GMP + H2O => Guanosine + Phosphate  (cytosol)
   Genes: WP_082630008.1

4. guanosine:phosphate alpha-D-ribosyltransferase (rxn01548_c0), EC 2.4.2.1, 2.4.2.15
   Phosphate + Guanosine <=> Guanine + Ribose 1-phosphate  (cytosol)
   Genes: WP_058270028.1

5. GMP:diphosphate 5-phospho-alpha-D-ribosyltransferase (rxn00915_c0), EC 2.4.2.22, 2.4.2.7, 2.4.2.8
   PRPP + Guanine => PPi + H+ + GMP  (cytosol)
   Genes: WP_058270872.1

6. ATP:GMP phosphotransferase (rxn00239_c0), EC 2.7.4.8
   ATP + H+ + GMP <=> ADP + GDP  (cytosol)
   Genes: WP_058270431.1

7. Deoxyguanosine:orthophosphate ribosyltransferase (rxn01446_c0), EC 2.4.2.1, 2.4.2.4
   Phosphate + Deoxyguanosine <=> Guanine + deoxyribose-1-phosphate  (cytosol)
   Genes: WP_058270028.1

8. Deoxyadenosine:orthophosphate ribosyltransferase (rxn01859_c0), EC 2.4.2.1
   Deoxyadenosine + Phosphate <=> deoxyribose-1-phosphate + Adenine  (cytosol)
   Genes: WP_058270028.1

9. Adenine aminohydrolase (rxn00926_c0), EC 3.5.4.2
   H2O + H+ + Adenine => NH3 + HYXN  (cytosol)
   Genes: WP_058270610.1

10. IMP:diphosphate phospho-D-ribosyltransferase (rxn00836_c0), EC 2.4.2.8
   PRPP + HYXN => IMP + PPi + H+  (cytosol)
   Genes: WP_058270872.1

11. IMP:L-aspartate ligase (GDP-forming) (rxn00838_c0), EC 6.3.4.4
   GTP + L-Aspartate + IMP => Phosphate + GDP + 2 H+ + Adenylosuccinate  (cytosol)
   Genes: WP_058270805.1

12. N6-(1,2-dicarboxyethyl)AMP AMP-lyase (fumarate-forming) (rxn00800_c0), EC 4.3.2.2
   Adenylosuccinate <=> Fumarate + AMP  (cytosol)
   Genes: WP_058270836.1 or WP_058270836.1

13. 1-(5'-Phosphoribosyl)-5-amino-4-(N-succinocarboxamide)-imidazole AMP-lyase (rxn03136_c0), EC 4.3.2.2
   SAICAR <=> H+ + Fumarate + AICAR  (cytosol)
   Genes: WP_058270836.1

14. 1-(5'-Phosphoribosyl)-5-amino-4-imidazolecarboxamide:pyrophosphate phosphoribosyltransferase (rxn03039_c0), EC 2.4.2.7
   AICAR + PPi + H+ <=> 5-Amino-4-imidazolecarboxyamide + PRPP  (cytosol)
   Genes: WP_058270391.1

15. AMP:diphosphate phospho-D-ribosyltransferase (rxn00139_c0), EC 2.4.2.7, 2.4.2.8
   PRPP + Adenine => PPi + AMP + H+  (cytosol)
   Genes: WP_058270391.1

16. 5-phosphoribosylamine:diphosphate phospho-alpha-D-ribosyltransferase (glutamate-amidating) (rxn00790_c0), EC 2.4.2.14
   H2O + L-Glutamine + PRPP => 5-Phosphoribosylamine + PPi + L-Glutamate + H+  (cytosol)
   Genes: WP_082630012.1

17. 5-Phospho-D-ribosylamine:glycine ligase (ADP-forming) (rxn02895_c0), EC 6.3.4.13
   ATP + Glycine + 5-Phosphoribosylamine => ADP + Phosphate + H+ + GAR  (cytosol)
   Genes: WP_058270803.1

18. 10-Formyltetrahydrofolate:5'-phosphoribosylglycinamide formyltransferase (rxn03004_c0), EC 2.1.2.2
   10-Formyltetrahydrofolate + GAR <=> H+ + Tetrahydrofolate + N-Formyl-GAR  (cytosol)
   Genes: WP_082630014.1

19. 10-Formyltetrahydrofolate:5'-phosphoribosyl-5-amino-4-imidazolecarboxamide formyltransferase (rxn03137_c0), EC 2.1.2.3
   10-Formyltetrahydrofolate + AICAR <=> Tetrahydrofolate + FAICAR  (cytosol)
   Genes: WP_058271118.1

20. IMP 1,2-hydrolase (decyclizing) (rxn00832_c0), EC 2.1.2.3, 3.5.4.10
   H2O + IMP <=> FAICAR  (cytosol)
   Genes: WP_058271119.1

21. 5'-Phosphoribosylformylglycinamide:L-glutamine amido-ligase (ADP-forming) (rxn03084_c0), EC 6.3.5.3
   H2O + ATP + L-Glutamine + N-Formyl-GAR => ADP + Phosphate + L-Glutamate + H+ + 5'-Phosphoribosylformylglycinamidine  (cytosol)
   Genes: WP_058270636.1 and WP_058270636.1

22. 2-(Formamido)-N1-(5-phosphoribosyl)acetamidine cyclo-ligase (ADP-forming) (rxn02937_c0), EC 6.3.3.1
   5'-Phosphoribosylformylglycinamidine + ATP => AIR + ADP + Phosphate + H+  (cytosol)
   Genes: WP_058270798.1

23. XMP:pyrophosphate phosphoribosyltransferase (rxn01544_c0), EC 2.4.2.22, 2.4.2.8
   PRPP + XAN => PPi + H+ + XMP  (cytosol)
   Genes: WP_058271018.1

24. Xanthosine 5'-phosphate phosphohydrolase (rxn01961_c0), EC 3.1.3.5
   H2O + XMP => Xanthosine + Phosphate  (cytosol)
   Genes: WP_082630008.1

25. Xanthosine:orthophosphate ribosyltransferase (rxn01649_c0), EC 2.4.2.-, 2.4.2.1
   Phosphate + Xanthosine <=> XAN + Ribose 1-phosphate  (cytosol)
   Genes: WP_058270028.1

26. hypoxanthine:NAD+ oxidoreductase (rxn01297_c0), EC 1.17.1.4
   NAD + H2O + HYXN <=> NADH + XAN + H+  (cytosol)
   Genes: WP_058270608.1 or WP_058270604.1 or WP_058270604.1 or WP_235815041.1 or WP_058270609.1

27. xanthine:NAD+ oxidoreductase (rxn01522_c0), EC 1.1.1.204, 1.17.1.4
   H2O + NAD + XAN => Urate + NADH + H+  (cytosol)
   Genes: (WP_058270608.1 or WP_058270604.1) and (WP_058270604.1 or WP_235815041.1) and WP_058270609.1

28. inosine:phosphate alpha-D-ribosyltransferase (rxn01358_c0), EC 2.4.2.1, 2.4.2.15
   Phosphate + Inosine <=> Ribose 1-phosphate + HYXN  (cytosol)
   Genes: WP_058270028.1

29. Deoxyinosine:orthophosphate ribosyltransferase (rxn01985_c0), EC 2.4.2.1, 2.4.2.4
   Deoxyinosine + Phosphate <=> HYXN + deoxyribose-1-phosphate  (cytosol)
   Genes: WP_058270028.1

30. Adenosine:phosphate alpha-D-ribosyltransferase (rxn01138_c0), EC 2.4.2.1
   Adenosine + Phosphate <=> Adenine + Ribose 1-phosphate  (cytosol)
   Genes: WP_058270028.1

31. IMP:NAD+ oxidoreductase (rxn00834_c0), EC 1.1.1.205
   H2O + NAD + IMP <=> NADH + H+ + XMP  (cytosol)
   Genes: WP_058270459.1

32. Inosine 5'-monophosphate phosphohydrolase (rxn00831_c0), EC 3.1.3.5, 3.1.3.99
   H2O + IMP => Phosphate + Inosine  (cytosol)
   Genes: WP_082630008.1

33. guanosine-3',5'-bis(diphosphate) 3'-diphosphohydrolase (rxn00242_c0), EC 3.1.7.2
   Guanosine 3',5'-bis(diphosphate) + H2O => GDP + PPi  (cytosol)
   Genes: WP_235815032.1 or WP_058270162.1

34. Inosine 5'-triphosphate pyrophosphohydrolase (rxn00514_c0), EC 3.6.1.-, 3.6.1.19, 3.6.1.8
   ITP + H2O => PPi + 2 H+ + IMP  (cytosol)
   Genes: WP_058270754.1

35. ATP:AMP phosphotransferase (rxn00097_c0), EC 2.7.4.3
   ATP + AMP + H+ <=> 2 ADP  (cytosol)
   Genes: WP_058271085.1

36. 2'-Deoxyguanosine 5'-monophosphate phosphohydrolase (rxn01445_c0), EC 3.1.3.5
   dGMP + H2O => Deoxyguanosine + Phosphate  (cytosol)
   Genes: WP_082630008.1

37. dGTP triphosphohydrolase (rxn01352_c0), EC 3.1.5.1
   H2O + dGTP <=> Triphosphate + Deoxyguanosine  (cytosol)
   Genes: WP_058269996.1

38. 2'-Deoxyguanosine 5'-triphosphate:oxydized-thioredoxin 2'-oxidoreductase (rxn05234_c0), EC 1.17.4.2
   GTP + trdrd => H2O + dGTP + trdox  (cytosol)
   Genes: WP_058271023.1

39. dGTP:pyruvate 2-O-phosphotransferase (rxn01354_c0), EC 2.7.1.40
   dGTP + Pyruvate <=> dGDP + Phosphoenolpyruvate + H+  (cytosol)
   Genes: WP_058271179.1

40. dATP:pyruvate 2-O-phosphotransferase (rxn00840_c0), EC 2.7.1.40
   Pyruvate + dATP <=> Phosphoenolpyruvate + H+ + dADP  (cytosol)
   Genes: WP_058271179.1

41. ATP:dAMP phosphotransferase (rxn01127_c0), EC 2.7.4.11, 2.7.4.3
   dAMP + ATP + H+ <=> ADP + dADP  (cytosol)
   Genes: WP_058271085.1

42. ATP:(d)GMP phosphotransferase (rxn01509_c0), EC 2.7.4.12, 2.7.4.8
   ATP + H+ + dGMP <=> ADP + dGDP  (cytosol)
   Genes: WP_058270431.1

43. 5-carboxyamino-1-(5-phospho-D-ribosyl)imidazole carboxymutase (rxn05115_c0), EC 5.4.99.18
   5-phosphoribosyl-5-carboxyaminoimidazole <=> 5'-Phosphoribosyl-4-carboxy-5-aminoimidazole  (cytosol)
   Genes: WP_058270800.1

44. 1-(5-Phosphoribosyl)-5-amino-4-carboxyimidazole:L-aspartate ligase (ADP-forming) (rxn03147_c0), EC 6.3.2.6
   5'-Phosphoribosyl-4-carboxy-5-aminoimidazole + ATP + L-Aspartate => SAICAR + ADP + Phosphate + H+  (cytosol)
   Genes: WP_197407460.1

45. ADPribose ribophosphohydrolase (rxn00775_c0), EC 3.6.1.-, 3.6.1.13, 3.6.1.21
   ADPribose + H2O => AMP + 2 H+ + ribose-5-phosphate  (cytosol)
   Genes: WP_082630017.1 or WP_082629933.1

46. 2'-Deoxyadenosine 5'-diphosphate:oxidized-thioredoxin 2'-oxidoreductase (rxn05231_c0), EC 1.17.4.1
   ADP + trdrd => H2O + dADP + trdox  (cytosol)
   Genes: WP_058271009.1 or WP_197407469.1

47. GTP:pyruvate 2-O-phosphotransferase (rxn00304_c0), EC 2.7.1.40
   Pyruvate + GTP => GDP + Phosphoenolpyruvate + H+  (cytosol)
   Genes: WP_058271179.1

48. ATP:GTP 3'-diphosphotransferase (rxn00303_c0), EC 2.7.6.5
   ATP + GTP => Guanosine 5'-triphosphate,3'-diphosphate + AMP + 2 H+  (cytosol)
   Genes: WP_235815004.1 or WP_058270162.1

49. GTP phosphohydrolase (vesicle-releasing) (rxn00241_c0), EC 3.6.1.15, 3.6.1.5, 3.6.5.1
   H2O + GTP => Phosphate + GDP + H+  (cytosol)
   Genes: WP_058271186.1

50. 2'-Deoxyadenosine 5'-monophosphate phosphohydrolase (rxn01507_c0), EC 3.1.3.5
   H2O + dAMP => Phosphate + Deoxyadenosine  (cytosol)
   Genes: WP_082630008.1

51. 2'-Deoxyguanosine 5'-diphosphate:oxidized-thioredoxin 2'-oxidoreductase (rxn05233_c0), EC 1.17.4.1
   GDP + trdrd => H2O + dGDP + trdox  (cytosol)
   Genes: WP_058271009.1 or WP_197407469.1 or WP_058270857.1

52. ATP:carbamate phosphotransferase (rxn00114_c0), EC 2.7.2.2
   ATP + CO2 + NH3 <=> ADP + 2 H+ + Carbamoylphosphate  (cytosol)
   Genes: WP_058270617.1 or WP_058270851.1

53. 2'-Deoxyinosine-5'-triphosphate pyrophosphohydrolase (rxn02518_c0), EC 3.6.1.-, 3.6.1.19
   dITP + H2O => dIMP + PPi + 2 H+  (cytosol)
   Genes: WP_058270754.1

54. 2'-Deoxyadenosine 5'-triphosphate:oxydized-thioredoxin 2'-oxidoreductase (rxn05232_c0), EC 1.17.4.2
   ATP + trdrd => H2O + dATP + trdox  (cytosol)
   Genes: WP_058271023.1

55. rxn04457 (rxn04457_c0)
   5-Hydroxy-2-oxo-4-ureido-2,5-dihydro-1H-imidazole-5-carboxylate => (R)-Allantoin + CO2  (cytosol)

56. ATP:GDP phosphotransferase (rxn00237_c0), EC 2.7.4.6
   ATP + GDP => ADP + GTP  (cytosol)

Genes: WP_058270872.1, WP_058270028.1, WP_058270836.1, WP_058270391.1, WP_058270608.1, WP_058270604.1, WP_235815041.1, WP_058270609.1, WP_058270754.1, WP_235815032.1, WP_058270162.1, WP_058271085.1, WP_058270610.1, WP_082630008.1, WP_058271179.1, WP_058270903.1, WP_058271023.1, WP_082630012.1, WP_058270805.1, WP_058269996.1, WP_058270431.1, WP_197407460.1, WP_058271018.1, WP_058271119.1, WP_058270800.1, WP_082630017.1, WP_082629933.1, WP_058270803.1, WP_058271009.1, WP_197407469.1, WP_235815004.1, WP_058270798.1, WP_058271118.1, WP_058270459.1, WP_058271186.1, WP_058270636.1, WP_058270857.1, WP_058270617.1, WP_058270851.1, WP_082630014.1